2702.191 (emmamglass/bacterialvaginosis_interactions): Riboflavin metabolism
Organism: Gardnerella vaginalis
4 reactions and 3 genes.
The model file names no subsystems; reactions are grouped by the subsystem or pathway that their identifiers have in BiGG, VMH, KEGG or MetaCyc, so a group may be only a fragment of its pathway.
The model names genes by KEGG entries, such as gvg:HMPREF0421_20346. These are probably homologs, not this organism's own genes.

reaction | equation | compartment | EC | gene rule | PMID
rxn32424_c: ATP:riboflavin 5'-phosphotransferase | Riboflavin + ATP ⇌ ADP + FMN | cytosol | 2.7.1.26 | gvg:HMPREF0421_20346 or sbr:SY1_23010 | -
rxn33129_c: ATP:FMN adenylyltransferase | ATP + FMN → FAD + PPi | cytosol | 2.7.7.2 | gvg:HMPREF0421_20346 or sbr:SY1_23010 | -
rxn31834_c: 5-amino-6-(5-phosphoribitylamino)uracil phosphatase | 5-Amino-6--5-phosphoribitylaminouracil + H2O → 4--1-D-Ribitylamino-5-aminouracil + Phosphate | cytosol | 3.1.3.-, 3.1.3.104 | clt:CM240_0372 | -
rxn00121_c: FAD nucleotidohydrolase | FAD + H2O → FMN + AMP + 2 H+ | cytosol | 3.6.1.18, 3.6.1.9 | - | -

Genes: gvg:HMPREF0421_20346, sbr:SY1_23010, clt:CM240_0372